A KEGG organism pathway
Organism: Listeria monocytogenes J0161 (Prokaryotes > Bacteria > Bacilli > Listeria)
The steps and any description are KEGG's general ones. This genome's genes are matched to them by orthology.

Reactions
- L-Glutamate => gamma-L-Glutamyl-L-cysteine. ATP + L-Glutamate + L-Cysteine <=> ADP + Orthophosphate + gamma-L-Glutamyl-L-cysteine (R00894, EC 6.3.2.2). Catalysed by glutamate---cysteine ligase: LMOG_01722.
- NADPH + Glutathione disulfide => NADP+ + Glutathione. 2 Glutathione + NADP+ <=> Glutathione disulfide + NADPH + H+ (R00115, EC 1.8.1.7). Catalysed by glutathione reductase (NADPH): LMOG_00268, LMOG_00822.
- Glutathione => Glutathione disulfide. Hydrogen peroxide + 2 Glutathione <=> Glutathione disulfide + 2 H2O (R00274, EC 1.11.1.9). Catalysed by glutathione peroxidase: LMOG_00743.
- NADP+ => NADPH. Isocitrate + NADP+ <=> 2-Oxoglutarate + CO2 + NADPH + H+ (R00267, EC 1.1.1.42). Catalysed by isocitrate dehydrogenase: LMOG_00129.
- NADP+ => NADPH. 6-Phospho-D-gluconate + NADP+ <=> D-Ribulose 5-phosphate + CO2 + NADPH + H+ (R01528, EC 1.1.1.44). Catalysed by 6-phosphogluconate dehydrogenase: LMOG_00329.
- NADP+ => NADPH. beta-D-Glucose 6-phosphate + NADP+ <=> D-Glucono-1,5-lactone 6-phosphate + NADPH + H+ (R02736, EC 1.1.1.363, 1.1.1.49). Catalysed by glucose-6-phosphate 1-dehydrogenase: LMOG_01257.

The pathway described above: Glutathione metabolism - Listeria monocytogenes J0161
KEGG pathway lmj00480
Class: Metabolism > Metabolism of other amino acids
